A KEGG organism pathway
Organism: Mycobacterium tuberculosis CCDC5079 (Prokaryotes > Bacteria > Actinomycetota > Mycobacterium)
Derived from the reference map by orthology, which does not show that the pathway is active here.

[Reactions]
- Hydroxylaminobenzene => 2-Aminophenol. 2-Aminophenol <=> Hydroxylaminobenzene (R05383, EC 5.4.4.1). Catalysed by (hydroxyamino)benzene mutase: CCDC5079_2834.
- Crotonoyl-CoA => (S)-3-Hydroxybutanoyl-CoA. (S)-3-Hydroxybutanoyl-CoA <=> Crotonoyl-CoA + H2O (R03026, EC 4.2.1.17). Catalysed by enoyl-CoA hydratase: CCDC5079_0988, CCDC5079_2292, CCDC5079_1368, CCDC5079_2796.
- Thiobenzamide => Thiobenzamide S-oxide. Thiobenzamide + Oxygen + NADPH + H+ <=> Thiobenzamide S-oxide + NADP+ + H2O (R07836, EC 1.14.13.-). Catalysed by monooxygenase: CCDC5079_3582, CCDC5079_2839.
- Thiobenzamide S-oxide => Thiobenzamide S,S-dioxide. Thiobenzamide S-oxide + NADPH + H+ + Oxygen <=> Thiobenzamide S,S-dioxide + NADP+ + H2O (R07837, EC 1.14.13.-). Catalysed by monooxygenase: CCDC5079_3582, CCDC5079_2839.
- Benzamide => Benzoate. Benzamide + H2O <=> Benzoate + Ammonia (R05590, EC 3.5.1.4). Catalysed by amidase: CCDC5079_1167, CCDC5079_2185, CCDC5079_2929, CCDC5079_2647, CCDC5079_3122.

This pathway is Aminobenzoate degradation - Mycobacterium tuberculosis CCDC5079.
KEGG pathway mte00627
Class: Metabolism > Xenobiotics biodegradation and metabolism
